Exchange and demand reactions in an organism or community that the file does not name
Subsystem of EcuniculiEC3 (maureencarey/paradigm), a genome-scale metabolic model of an organism or community that the file does not name. It holds 146 reactions.

Boundary reactions, cytosol, both ways: lipid.
Boundary reactions, extracellular space, both ways: L-Aspartate; Cu+; L-Cysteine; Dodecanoate (n-C12:0); Phosphoethanolamine KDO(2)-lipid (A); Iron (Fe3+); Gamma-butyrobetaine; Isethionic acid; Potassium; Sodium; (O16 antigen)x4 core oligosaccharide lipid A; Protoheme C34H30FeN4O4; Putrescine; Tetradecanoate (n-C14:0); Zinc; H+; Citrate; Cold adapted KDO(2)-lipid (A); Core oligosaccharide lipid A diphosphate; L-Carnitine; Reduced glutathione; L-Histidine; L-Lysine; Magnesium; Manganese; Molybdate; Octadecenoate (n-C18:1); Ornithine; Phosphate; Sulfate; Sulfoacetate; KDO(2)-lipid IV(A); H2O; Ergosterol; Hexadecanoate (n-C16:0); Hexadecenoate (n-C16:1); Octadecanoate (n-C18:0); L-Glutamate; L-Proline; D-Ribose; Sulfite; Zymosterol; Iron; Spermidine; Choline sulfate; D-Xylose; Thiosulfate; Calcium; L-Arginine; D-Galactose; D-Methionine; Fe2+; Cys Gly; Glycine betaine; Nickel; Two linked disacharide pentapeptide and tripeptide murein units (uncrosslinked, middle of chain); Phosphatidylethanolamine (18:0/18:2(9Z,12Z)); Phosphatidylethanolamine (18:1(11Z)/18:2(9Z,12Z)); Phosphatidylethanolamine (18:1(11Z)/18:3(5Z,9Z,12Z)); Phosphatidylethanolamine (18:1(9Z)/18:1(9Z)); Phosphatidylethanolamine (18:1(9Z)/18:4(5Z,9Z,12Z,15Z)); Phosphatidylglycerophosphate (1-(11Z)-octadecenoyl,2-hexadecanoyl, 18:1(11Z)/16:0); Cadmium; Crotonobetaine; ARSENOBETAINE C5H11AsO2; L-Methionine; Methanesulfonate; Proline betaine; Decanoate (n-C10:0); Butanesulfonate; Choline; (enterobacterial common antigen)x4 core oligosaccharide lipid A; Ethanesulfonate; Hexanoate (n-C6:0); Core oligosaccharide lipid A; KDO(2)-lipid (A); Octanoate (n-C8:0); Tungstate; Fecosterol; Peptide; 1' Phosphoethanolamin lipidIVa; Chromate; Two disacharide linked murein units, pentapeptide corsslinked tripeptide (A2pm->A2pm) (middle of chain); 1-Phosphatidyl-D-myo-inositol (1-(9Z)-octadecenoyl,2-hexadecanoyl, 18:1(9Z)/16:0); Phosphatidylethanolamine (18:0/18:1(9Z)); Phosphatidylethanolamine (18:1(9Z)/18:2(9Z,12Z)); Phosphatidylglycerol (1-(11Z)-octadecenoyl,2-hexadecanoyl, 18:1(11Z)/16:0); Phosphatidylglycerol (1-(9Z)-octadecenoyl,2-hexadecanoyl, 18:1(9Z)/16:0); Phosphatidylglycerophosphate (1-(9Z)-octadecenoyl,2-hexadecanoyl, 18:1(9Z)/16:0); Cob II alamin C62H88CoN13O14P; Ectoine; Ferrichrome C24H38FeN9O11; Tetradecenoate (n-C14:1); D-Allose; 4-Amino-4-deoxy-L-arabinose modified core oligosaccharide lipid A; Episterol; Co2+; Phosphatidylethanolamine (18:0/18:3(5Z,9Z,12Z)); Phosphatidylethanolamine (18:0/18:4(5Z,9Z,12Z,15Z)); Phosphatidylethanolamine (18:1(11Z)/18:1(9Z)); Phosphatidylethanolamine (18:1(11Z)/18:4(5Z,9Z,12Z,15Z)); Phosphatidylethanolamine (18:2(9Z,12Z)/18:3(5Z,9Z,12Z)); Lanosterol; Chitobiose; 1-Phosphatidyl-D-myo-inositol (1-(11Z)-octadecenoyl,2-hexadecanoyl, 18:1(11Z)/16:0); Phosphatidylethanolamine (18:1(9Z)/18:3(5Z,9Z,12Z)); 1,2-ditetradec-7-enoyl-sn-glycerol 3-phosphate; Phosphatidylethanolamine (dihexadecanoyl, n-C16:0); Phosphatidylethanolamine (dihexadec-9enoyl, n-C16:1); Phosphatidylglycerol (didodecanoyl, n-C12:0); Phosphatidylglycerol (ditetradecanoyl, n-C14:0); Phosphatidylglycerol (dioctadec-11-enoyl, n-C18:1); Phosphatidylglycerophosphate (dihexadec-9-enoyl, n-C16:1); Phosphatidylglycerophosphate (dioctadecanoyl, n-C18:0); 1,2-didodecanoyl-sn-glycerol 3-phosphate; 1,2-dihexadec-9-enoyl-sn-glycerol 3-phosphate; 1,2-dioctadecanoyl-sn-glycerol 3-phosphate; 1,2-dioctadec-11-enoyl-sn-glycerol 3-phosphate; Phosphatidylethanolamine (ditetradec-7-enoyl, n-C14:1); Phosphatidylglycerol (dihexadec-9-enoyl, n-C16:1); Phosphatidylethanolamine (didodecanoyl, n-C12:0); Phosphatidylglycerophosphate (dihexadecanoyl, n-C16:0); Phosphatidylethanolamine (dioctadecanoyl, n-C18:0); Phosphatidylglycerophosphate (dioctadec-11-enoyl, n-C18:1); Phosphatidylethanolamine (dioctadec-11-enoyl, n-C18:1); Two linked disacharide tripeptide murein units (uncrosslinked, middle of chain); Two disacharide linked murein units, tripeptide crosslinked tripeptide (A2pm->A2pm) (middle of chain); Phosphatidylglycerol (ditetradec-7-enoyl, n-C14:1); Phosphatidylglycerol (dioctadecanoyl, n-C18:0); Phosphatidylglycerophosphate (ditetradecanoyl, n-C14:0); Heptosyl-glucosyl-heptosyl-heptosyl-kdo2-lipidA; Heptosyl-glucosyl-heptosyl-heptosyl-kdo2-lipidA (glucosediamine); 1,2-ditetradecanoyl-sn-glycerol 3-phosphate; 1,2-dihexadecanoyl-sn-glycerol 3-phosphate; Periplasmic lipid A binding protein; 1' Phosphoethanolamin lipidIVa; Phosphatidylethanolamine (ditetradecanoyl, n-C14:0); Phosphatidylglycerol (dihexadecanoyl, n-C16:0); Phosphatidylglycerophosphate (didodecanoyl, n-C12:0); Phosphatidylglycerophosphate (ditetradec-7-enoyl, n-C14:1); L-Valine; L-Leucine; Adenosine 3',5'-bisphosphate; L-Threonine.
Boundary reactions, extracellular, both ways: protein.